Base excision repair - Wolbachia endosymbiont of Drosophila willistoni
KEGG pathway wenw03410
Organism: Wolbachia endosymbiont of Drosophila willistoni (Prokaryotes > Bacteria > Alphaproteobacteria > Wolbachia)
The steps and any description are KEGG's general ones. This genome's genes are matched to them by orthology.
Only part of this genome's gene assignments is listed here.
Class: Genetic Information Processing > Replication and repair

Genes:
  ligA (ABL518_05810): DNA ligase (NAD+) [K01972; EC 6.5.1.2]
  recJ (ABL518_04670): single-stranded-DNA-specific exonuclease [K07462; EC 3.1.-.-]
  mutM (ABL518_01185): formamidopyrimidine-DNA glycosylase [K10563; EC 3.2.2.23, 4.2.99.18]
  nth (ABL518_05870): endonuclease III [K10773; EC 3.2.2.-, 4.2.99.18]
